One subsystem of GFM_TBhypometabat680_SEED_model (celawson87/reverseEcology), a genome-scale metabolic model of an organism or community that the file does not name: 15 reactions and 17 genes.
The model file names no subsystems; reactions are grouped by the subsystem or pathway that their identifiers have in BiGG, VMH, KEGG or MetaCyc, so a group may be only a fragment of its pathway.

reaction | equation | compartment | EC | gene rule | PMID
2-Phospho-D-glycerate hydro-lyase | 2-Phospho-D-glycerate <-> H2O + Phosphoenolpyruvate | cytosol_0 | 4.2.1.11 | kb|g.234918.CDS.84 | -
ATP:pyruvate O2-phosphotransferase | ATP + Pyruvate <-> Phosphoenolpyruvate + ADP | cytosol_0 | 2.7.1.40 | kb|g.234918.CDS.1028 | -
Arbutin 6-phosphate glucohydrolase | H2O + Arbutin-6P -> beta-D-Glucose 6-phosphate + Quinol | cytosol_0 | 3.2.1.86 | kb|g.234918.CDS.691 | -
beta-D-Glucose 6-phosphate ketol-isomerase | beta-D-Glucose 6-phosphate <-> D-fructose-6-phosphate | cytosol_0 | 5.3.1.9 | kb|g.234918.CDS.130 | -
ATP:D-glucose 6-phosphotransferase | ATP + beta-D-Glucose <-> beta-D-Glucose 6-phosphate + ADP | cytosol_0 | 2.7.1.1 | kb|g.234918.CDS.1242 | -
alpha-D-Glucose 6-phosphate ketol-isomerase | D-glucose-6-phosphate <-> beta-D-Glucose 6-phosphate | cytosol_0 | 5.1.3.15 | kb|g.234918.CDS.130 | -
D-Glyceraldehyde-3-phosphate:NAD+ oxidoreductase(phosphorylating) | Glyceraldehyde3-phosphate + Phosphate + NAD <-> NADH + 1,3-Bisphospho-D-glycerate | cytosol_0 | 1.2.1.13 | kb|g.234918.CDS.125 | -
ATP:3-phospho-D-glycerate 1-phosphotransferase | H+ + ATP + 3-Phosphoglycerate <-> ADP + 1,3-Bisphospho-D-glycerate | cytosol_0 | 2.7.2.3 | kb|g.234918.CDS.126 | -
Ethanol:NAD+ oxidoreductase | Ethanol + NAD <-> H+ + NADH + Acetaldehyde | cytosol_0 | 1.1.1.1 | kb|g.234918.CDS.385 | -
Acetaldehyde:NAD+ oxidoreductase | H2O + NAD + Acetaldehyde -> 2 H+ + NADH + Acetate | cytosol_0 | 1.2.1.3 | kb|g.234918.CDS.461 or kb|g.234918.CDS.1074 or kb|g.234918.CDS.1075 | -
Acetate:CoA ligase (AMP-forming) | H+ + ATP + Acetate + CoA <-> AMP + PPi + Acetyl-CoA | cytosol_0 | 6.2.1.1 | kb|g.234918.CDS.207 | -
Salicin 6-phosphate glucohydrolase | H2O + Salicin-6P -> beta-D-Glucose 6-phosphate + Saligenin | cytosol_0 | 3.2.1.86 | kb|g.234918.CDS.691 | -
D-Glyceraldehyde-3-phosphate ketol-isomerase | Glyceraldehyde3-phosphate <-> Glycerone-phosphate | cytosol_0 | 5.3.1.1 | kb|g.234918.CDS.127 | -
pyruvate:thiamin diphosphate acetaldehydetransferase | H+ + Pyruvate + TPP -> 2-Hydroxyethyl-ThPP + CO2 | cytosol_0 | 2.2.1.6 | ((kb|g.234918.CDS.922 or kb|g.234918.CDS.923) and kb|g.234918.CDS.921) or kb|g.234918.CDS.507 | -
2-(alpha-Hydroxyethyl)thiamine diphosphate:lipoamide | Lipoamide + 2-Hydroxyethyl-ThPP <-> S-Acetyldihydrolipoamide + TPP | cytosol_0 | 1.2.4.1 | kb|g.234918.CDS.507 | -

Subsystem: Glycolysis / Gluconeogenesis